A KEGG organism pathway
Organism: Alkalimarinus alittae (Prokaryotes > Bacteria > other Gammaproteobacteria > Alkalimarinus)
Projected from a reference pathway through KEGG orthologs, so not all of it need apply to this organism.

Reaction sequence 1
1) D-Fructose 6-phosphate => D-Glucosamine 6-phosphate. L-Glutamine + D-Fructose 6-phosphate <=> L-Glutamate + D-Glucosamine 6-phosphate (R00768, EC 2.6.1.16). Catalysed by glutamine---fructose-6-phosphate transaminase (isomerizing): glmS (NKI27_00095).
2) D-Glucosamine 6-phosphate => alpha-D-Glucosamine 1-phosphate. alpha-D-Glucosamine 1-phosphate <=> D-Glucosamine 6-phosphate (R02060, EC 5.4.2.10). Catalysed by phosphoglucosamine mutase: glmM (NKI27_03610).
3) alpha-D-Glucosamine 1-phosphate => N-Acetyl-alpha-D-glucosamine 1-phosphate. Acetyl-CoA + alpha-D-Glucosamine 1-phosphate <=> CoA + N-Acetyl-alpha-D-glucosamine 1-phosphate (R05332, EC 2.3.1.157). Catalysed by bifunctional UDP-N-acetylglucosamine pyrophosphorylase / glucosamine-1-phosphate N-acetyltransferase: glmU (NKI27_00090).
4) N-Acetyl-alpha-D-glucosamine 1-phosphate => UDP-N-acetyl-alpha-D-glucosamine. UTP + N-Acetyl-alpha-D-glucosamine 1-phosphate <=> Diphosphate + UDP-N-acetyl-alpha-D-glucosamine (R00416, EC 2.7.7.23). Catalysed by bifunctional UDP-N-acetylglucosamine pyrophosphorylase / glucosamine-1-phosphate N-acetyltransferase: glmU.
5) UDP-N-acetyl-alpha-D-glucosamine => UDP-N-acetyl-3-(1-carboxyvinyl)-D-glucosamine. Phosphoenolpyruvate + UDP-N-acetyl-alpha-D-glucosamine <=> UDP-N-acetyl-3-(1-carboxyvinyl)-D-glucosamine + Orthophosphate (R00660, EC 2.5.1.7). Catalysed by UDP-N-acetylglucosamine 1-carboxyvinyltransferase: murA (NKI27_14130).
6) UDP-N-acetyl-3-(1-carboxyvinyl)-D-glucosamine => UDP-N-acetylmuramate. UDP-N-acetylmuramate + NAD+ <=> UDP-N-acetyl-3-(1-carboxyvinyl)-D-glucosamine + NADH + H+ (R03191, EC 1.3.1.98). Catalysed by UDP-N-acetylmuramate dehydrogenase: murB (NKI27_09555). Alternatively: UDP-N-acetylmuramate + NADP+ <=> UDP-N-acetyl-3-(1-carboxyvinyl)-D-glucosamine + NADPH + H+ (R03192, EC 1.3.1.98). Catalysed by UDP-N-acetylmuramate dehydrogenase: murB.

Reaction sequence 2
1) UDP-N-acetyl-alpha-D-glucosamine => UDP-N-acetyl-2-amino-2-deoxy-D-glucuronate. UDP-N-acetyl-alpha-D-glucosamine + 2 NAD+ + H2O <=> UDP-N-acetyl-2-amino-2-deoxy-D-glucuronate + 2 NADH + 2 H+ (R00421, EC 1.1.1.136). Catalysed by UDP-N-acetyl-D-glucosamine/UDP-N-acetyl-D-galactosamine dehydrogenase: tviB (NKI27_09565).
2) UDP-N-acetyl-2-amino-2-deoxy-D-glucuronate => UDP-2-acetamido-2-deoxy-alpha-D-ribo-hex-3-uluronate. UDP-N-acetyl-2-amino-2-deoxy-D-glucuronate + NAD+ <=> UDP-2-acetamido-2-deoxy-alpha-D-ribo-hex-3-uluronate + NADH + H+ (R10140, EC 1.1.1.335). Catalysed by UDP-N-acetyl-2-amino-2-deoxyglucuronate dehydrogenase: NKI27_13880.
3) UDP-2-acetamido-2-deoxy-alpha-D-ribo-hex-3-uluronate => UDP-2-acetamido-3-amino-2,3-dideoxy-alpha-D-glucuronate. UDP-2-acetamido-2-deoxy-alpha-D-ribo-hex-3-uluronate + L-Glutamate <=> UDP-2-acetamido-3-amino-2,3-dideoxy-alpha-D-glucuronate + 2-Oxoglutarate (R10141, EC 2.6.1.98). Catalysed by UDP-2-acetamido-2-deoxy-ribo-hexuluronate aminotransferase: NKI27_13890.
4) UDP-2-acetamido-3-amino-2,3-dideoxy-alpha-D-glucuronate => UDP-2,3-diacetamido-2,3-dideoxy-alpha-D-glucuronate. Acetyl-CoA + UDP-2-acetamido-3-amino-2,3-dideoxy-alpha-D-glucuronate <=> CoA + UDP-2,3-diacetamido-2,3-dideoxy-alpha-D-glucuronate (R10100, EC 2.3.1.201). Catalysed by UDP-2-acetamido-3-amino-2,3-dideoxy-glucuronate N-acetyltransferase: NKI27_13885.
5) UDP-2,3-diacetamido-2,3-dideoxy-alpha-D-glucuronate <=> UDP-2,3-diacetamido-2,3-dideoxy-alpha-D-mannuronate (R09600, EC 5.1.3.23). Catalysed by UDP-GlcNAc3NAcA epimerase: wecB (NKI27_13895).

Reaction sequence 3
1) D-Glucose 1-phosphate => dTDP-glucose. dTTP + D-Glucose 1-phosphate <=> Diphosphate + dTDP-glucose (R02328, EC 2.7.7.24). Catalysed by glucose-1-phosphate thymidylyltransferase: rfbA (NKI27_13835).
2) dTDP-glucose => dTDP-4-oxo-6-deoxy-D-glucose. dTDP-glucose <=> dTDP-4-oxo-6-deoxy-D-glucose + H2O (R06513, EC 4.2.1.46). Catalysed by dTDP-glucose 4,6-dehydratase: rfbB (NKI27_13840).
3) dTDP-4-oxo-6-deoxy-D-glucose <=> dTDP-4-dehydro-beta-L-rhamnose (R06514, EC 5.1.3.13). Catalysed by dTDP-4-dehydrorhamnose 3,5-epimerase: rfbC (NKI27_13830).
4) dTDP-4-dehydro-beta-L-rhamnose => dTDP-L-rhamnose. dTDP-L-rhamnose + NADP+ <=> dTDP-4-dehydro-beta-L-rhamnose + NADPH + H+ (R02777, EC 1.1.1.133). Catalysed by dTDP-4-dehydrorhamnose reductase: NKI27_13695, rfbD (NKI27_13825).

Reaction sequence 4
1) UDP-N-acetyl-alpha-D-glucosamine => UDP-N-acetyl-2-amino-2-deoxy-D-glucuronate. Reaction R00421 (tviB), as in step 1 of reaction sequence 2.
2) UDP-N-acetyl-2-amino-2-deoxy-D-glucuronate <=> UDP-N-acetyl-D-galactosaminuronic acid (R08706, EC 5.1.3.45). Catalysed by UDP-N-acetylglucosamine/UDP-N-acetyl-alpha-D-glucosaminouronate 4-epimerase: NKI27_13845.
3) From the substrate of step 1: UDP-N-acetyl-alpha-D-glucosamine <=> UDP-N-acetyl-D-galactosamine (R00418, EC 5.1.3.7). Catalysed by UDP-N-acetylglucosamine/UDP-N-acetyl-alpha-D-glucosaminouronate 4-epimerase: NKI27_13845.
4) UDP-N-acetyl-D-galactosamine => UDP-N-acetyl-D-galactosaminuronic acid. UDP-N-acetyl-D-galactosamine + 2 NAD+ + H2O <=> UDP-N-acetyl-D-galactosaminuronic acid + 2 NADH + 2 H+ (R06894, EC 1.1.1.-). Catalysed by UDP-N-acetyl-D-glucosamine/UDP-N-acetyl-D-galactosamine dehydrogenase: tviB.

Reaction sequence 5
1) 1,6-Anhydro-N-acetyl-beta-muramate => N-Acetylmuramic acid 6-phosphate. ATP + 1,6-Anhydro-N-acetyl-beta-muramate + H2O <=> ADP + N-Acetylmuramic acid 6-phosphate (R12755, EC 2.7.1.170). Catalysed by anhydro-N-acetylmuramic acid kinase: NKI27_17675.
2) N-Acetylmuramic acid 6-phosphate => N-Acetylmuramate. N-Acetylmuramic acid 6-phosphate + H2O <=> N-Acetylmuramate + Orthophosphate (R11785, EC 3.1.3.105). Catalysed by N-acetyl-D-muramate 6-phosphate phosphatase: NKI27_12640.
3) N-Acetylmuramate => N-Acetylmuramic acid alpha-1-phosphate. N-Acetylmuramate + ATP <=> N-Acetylmuramic acid alpha-1-phosphate + ADP (R11024, EC 2.7.1.221). Catalysed by N-acetylmuramate 1-kinase: NKI27_02675.
4) N-Acetylmuramic acid alpha-1-phosphate => UDP-N-acetylmuramate. N-Acetylmuramic acid alpha-1-phosphate + UTP <=> UDP-N-acetylmuramate + Diphosphate (R11025, EC 2.7.7.99). Catalysed by N-acetyl-alpha-D-muramate 1-phosphate uridylyltransferase: NKI27_02670.

Reaction sequence 6
1) UDP-N-acetyl-alpha-D-glucosamine => UDP-2-acetamido-4-dehydro-2,6-dideoxyglucose. UDP-N-acetyl-alpha-D-glucosamine <=> UDP-2-acetamido-4-dehydro-2,6-dideoxyglucose + H2O (R10266, EC 4.2.1.135). Catalysed by UDP-N-acetylglucosamine 4,6-dehydratase: NKI27_13670.
2) UDP-2-acetamido-4-dehydro-2,6-dideoxyglucose => UDP-2-acetamido-2,6-dideoxy-alpha-D-glucose. UDP-2-acetamido-4-dehydro-2,6-dideoxyglucose + NADPH + H+ <=> UDP-2-acetamido-2,6-dideoxy-alpha-D-glucose + NADP+ (R12556, EC 1.1.1.426). Catalysed by UDP-N-acetyl-alpha-D-quinovosamine dehydrogenase: NKI27_13680. Alternatively: UDP-2-acetamido-4-dehydro-2,6-dideoxyglucose + NADH + H+ <=> UDP-2-acetamido-2,6-dideoxy-alpha-D-glucose + NAD+ (R12760, EC 1.1.1.426). Catalysed by UDP-N-acetyl-alpha-D-quinovosamine dehydrogenase: NKI27_13680.

Reaction sequence 7
1) D-Fructose 6-phosphate <=> D-Mannose 6-phosphate. D-Mannose 6-phosphate <=> D-Fructose 6-phosphate (R00772, EC 5.3.1.8). Catalysed by mannose-1-phosphate guanylyltransferase / mannose-6-phosphate isomerase: NKI27_00740, NKI27_13665.
2) D-Mannose 6-phosphate <=> D-Mannose 1-phosphate (R01818, EC 5.4.2.8). Catalysed by phosphomannomutase: NKI27_00735; phosphomannomutase / phosphoglucomutase: NKI27_16940.
3) D-Mannose 1-phosphate => GDP-mannose. GTP + D-Mannose 1-phosphate <=> Diphosphate + GDP-mannose (R00885, EC 2.7.7.13). Catalysed by mannose-1-phosphate guanylyltransferase / mannose-6-phosphate isomerase: NKI27_00740, NKI27_13665.

Reaction sequence 8
1) UDP-glucose => UDP-glucuronate. UDP-glucose + H2O + 2 NAD+ <=> UDP-glucuronate + 2 NADH + 2 H+ (R00286, EC 1.1.1.22). Catalysed by UDPglucose 6-dehydrogenase: NKI27_07570.
2) UDP-glucuronate <=> UDP-D-galacturonate (R01385, EC 5.1.3.6). Catalysed by UDP-glucuronate 4-epimerase: NKI27_07715.

Reaction sequence 9 (genes listed for only part of it)
1) D-Ribulose 5-phosphate => D-Arabinose 5-phosphate. D-Arabinose 5-phosphate <=> D-Ribulose 5-phosphate (R01530, EC 5.3.1.13). Catalysed by arabinose-5-phosphate isomerase: NKI27_14170.
2) D-Arabinose 5-phosphate => 3-Deoxy-D-manno-octulosonate 8-phosphate. 3-Deoxy-D-manno-octulosonate 8-phosphate + Orthophosphate <=> Phosphoenolpyruvate + D-Arabinose 5-phosphate + H2O (R03254, EC 2.5.1.55). Catalysed by 2-dehydro-3-deoxyphosphooctonate aldolase (KDO 8-P synthase): kdsA (NKI27_06305).
3) 3-Deoxy-D-manno-octulosonate 8-phosphate => 3-Deoxy-D-manno-octulosonate. Reaction R03350. No gene is listed for this step.
4) 3-Deoxy-D-manno-octulosonate => CMP-3-deoxy-D-manno-octulosonate. CTP + 3-Deoxy-D-manno-octulosonate <=> Diphosphate + CMP-3-deoxy-D-manno-octulosonate (R03351, EC 2.7.7.38). Catalysed by 3-deoxy-manno-octulosonate cytidylyltransferase (CMP-KDO synthetase): kdsB (NKI27_09545).

Reaction sequence 10 (genes listed for only part of it)
1) alpha-D-Glucose => alpha-D-Glucose 6-phosphate. Reaction R01786 or R02189. No gene is listed for this step.
2) alpha-D-Glucose 6-phosphate => D-Glucose 1-phosphate. D-Glucose 1-phosphate <=> alpha-D-Glucose 6-phosphate (R00959, EC 5.4.2.2). Catalysed by phosphoglucomutase: pgm (NKI27_18495); phosphomannomutase / phosphoglucomutase: NKI27_16940.
3) D-Glucose 1-phosphate => UDP-glucose. UTP + D-Glucose 1-phosphate <=> Diphosphate + UDP-glucose (R00289, EC 2.7.7.9). Catalysed by UTP--glucose-1-phosphate uridylyltransferase: galU (NKI27_07940).

Reaction sequence 11 (genes listed for only part of it)
1) UDP-N-acetyl-alpha-D-glucosamine => UDP-2-acetamido-2,6-dideoxy-beta-L-arabino-hexos-4-ulose. UDP-N-acetyl-alpha-D-glucosamine <=> UDP-2-acetamido-2,6-dideoxy-beta-L-arabino-hexos-4-ulose + H2O (R09697, EC 4.2.1.115). Catalysed by UDP-N-acetylglucosamine 4,6-dehydratase: NKI27_13700.
2) UDP-2-acetamido-2,6-dideoxy-beta-L-arabino-hexos-4-ulose => UDP-2-acetamido-2,6-dideoxy-beta-L-lyxo-4-hexulose. Reaction R12553. No gene is listed for this step.
3) UDP-2-acetamido-2,6-dideoxy-beta-L-lyxo-4-hexulose => UDP-2-acetamido-2,6-dideoxy-beta-L-talose. Reaction R12552. No gene is listed for this step.
4) UDP-2-acetamido-2,6-dideoxy-beta-L-talose <=> UDP-N-acetyl-beta-L-fucosamine (R10676, EC 5.1.3.28). Catalysed by UDP-N-acetyl-L-fucosamine synthase: wecB (NKI27_13690).

Further reactions
Sedoheptulose 7-phosphate <=> D-glycero-beta-D-manno-Heptose 7-phosphate (R05645, EC 5.3.1.28). Catalysed by D-sedoheptulose 7-phosphate isomerase: NKI27_16110.
CDP-4-dehydro-6-deoxy-D-glucose => CDP-4-dehydro-3,6-dideoxy-D-glucose. CDP-4-dehydro-3,6-dideoxy-D-glucose + NAD+ + H2O <=> CDP-4-dehydro-6-deoxy-D-glucose + NADH + H+ (R03391, EC 1.17.1.1). Catalysed by CDP-4-dehydro-6-deoxyglucose reductase, E3: NKI27_01495.
CDP-4-dehydro-6-deoxy-D-glucose => CDP-4-dehydro-3,6-dideoxy-D-glucose. CDP-4-dehydro-3,6-dideoxy-D-glucose + NADP+ + H2O <=> CDP-4-dehydro-6-deoxy-D-glucose + NADPH + H+ (R03392, EC 1.17.1.1). Catalysed by CDP-4-dehydro-6-deoxyglucose reductase, E3: NKI27_01495.
Sedoheptulose 7-phosphate <=> D-glycero-alpha-D-manno-Heptose 7-phosphate (R09769, EC 5.3.1.28). Catalysed by D-sedoheptulose 7-phosphate isomerase: NKI27_16110.
dTDP-4-oxo-6-deoxy-D-glucose => dTDP-4-amino-4,6-dideoxy-D-galactose. dTDP-4-amino-4,6-dideoxy-D-galactose + 2-Oxoglutarate <=> dTDP-4-oxo-6-deoxy-D-glucose + L-Glutamate (R04438, EC 2.6.1.59). Catalysed by dTDP-4-amino-4,6-dideoxygalactose transaminase: rffA (NKI27_13720).
dTDP-4-amino-4,6-dideoxy-D-glucose => dTDP-4-acetamido-4,6-dideoxy-D-glucose. Acetyl-CoA + dTDP-4-amino-4,6-dideoxy-D-glucose <=> CoA + dTDP-4-acetamido-4,6-dideoxy-D-glucose (R10174, EC 2.3.1.209). Catalysed by dTDP-4-amino-4,6-dideoxy-D-glucose acyltransferase: NKI27_13725.
UDP-glucose <=> UDP-alpha-D-galactose (R00291, EC 5.1.3.2). Catalysed by UDP-glucose 4-epimerase: galE (NKI27_07565).
GDP-mannose => GDP-D-mannuronate. GDP-mannose + H2O + 2 NAD+ <=> GDP-D-mannuronate + 2 NADH + 2 H+ (R00880, EC 1.1.1.132). Catalysed by GDP-mannose 6-dehydrogenase: NKI27_00790.
alpha-D-Glucose 6-phosphate <=> D-Fructose 6-phosphate (R13199, EC 5.3.1.9). Catalysed by glucose-6-phosphate isomerase: pgi (NKI27_17805).
N-Acetyl-D-glucosamine => N-Acetyl-alpha-D-glucosamine 1-phosphate. N-Acetyl-D-glucosamine + ATP <=> N-Acetyl-alpha-D-glucosamine 1-phosphate + ADP (R08968, EC 2.7.1.162, 2.7.1.-). Catalysed by N-acetylmuramate 1-kinase: NKI27_02675.
D-Fructose => D-Fructose 6-phosphate. ATP + D-Fructose <=> ADP + D-Fructose 6-phosphate (R00760, EC 2.7.1.4). Catalysed by fructokinase: NKI27_13050.

This pathway is Biosynthesis of nucleotide sugars - Alkalimarinus alittae.
KEGG pathway alkm01250
Class: Pathway map

Modules complete in this genome
dTDP-L-Rha biosynthesis, Glc-1P => dTDP-L-Rha (M00793)
UDP-GlcNAc biosynthesis, prokaryotes, Fru-6P => UDP-GlcNAc (M00909)
UDP-MurNAc biosynthesis, Fru-6P => UDP-MurNAc (M00995)
UDP-GalNAcA biosynthesis, UDP-GlcNAc => UDP-GalNAcA (M01036)
UDP-GlcA/GalA biosynthesis, UDP-Glc => UDP-GlcA => UDP-GalA (M00999)
UDP-ManNAc3NAcA biosynthesis, UDP-GlcNAc => UDP-ManNAc3NAcA (M01035)
UDP-QuiNAc biosynthesis, UDP-GlcNAc => UDP-QuiNAc (M01009)
UDP-MurNAc biosynthesis, anhMurNAc => UDP-MurNAc (M00996)
GDP-Man biosynthesis, Fru-6P => GDP-Man (M01000)
